129 (SBRG/bigg_models), a genome-scale metabolic model of an organism or community that the file does not name: subsystems with one or two reactions

Transport Outer Membrane
- H+ [periplasm] + Salmochelin-S4-Fe-III [extracellular] → H+ [cytosol] + Salmochelin-S4-Fe-III [periplasm]. Salmochelin S4 Fe III transport via ton system extracellular, encoded by (EcDH1_3043 or EcDH1_1503) and (EcDH1_2396 and EcDH1_0693 and EcDH1_0692).

Histidine metabolism
- H2O + Urocanate → 4-Imidazolone-5-propanoate in the cytosol. UROCANH, no gene assigned. Closed in the default model.

Translation
- alpha-D-Ribose 5-phosphate + Uracil + 2 H+ → Pseudouridine 5-phosphate + H2O in the cytosol. Pseudouridylate synthase, encoded by EcDH1_1078.

Phenylalanine Metabolism
- H2 + O2 + Phenylacetyl-CoA → 1,2-Dihydroxy-1,2-dihydrophenylacetyl-CoA in the cytosol. Phenylacetyl-CoA oxygenase/reductase, encoded by EcDH1_2255 and EcDH1_2253 and EcDH1_2256 and EcDH1_2254 and paaA.

Tryptophan metabolism
- L-Tryptophan + 2-Oxoglutarate ⇌ L-Glutamate + Indolepyruvate in the cytosol. Tryptophan transaminase (EC 2.6.1.27), encoded by EcDH1_3939 or EcDH1_3939.

purine metabolism
- dAMP + ATP ⇌ ADP + dADP in the cytosol. DAMPK, encoded by EcDH1_3136.

Inner Membrane
- Indole [cytosol] + H+ [cytosol] → H+ [periplasm] + Indole [periplasm]. Indole transport via proton symport, irreversible (periplasm), encoded by EcDH1_3147.

Alternate Carbon source
- H2O + N Acetyl D galactosamine 6 phosphate → D Galactosamine 6 phosphate + Ammonium in the cytosol. D Galactosamine 6 phosphate isomerase, encoded by EcDH1_0564.
- D Galactosamine 6 phosphate + H2O → D Tagatose 6 phosphate + Ammonium in the cytosol. N Acetyl D Galactosamine 6 phosphate isomerase (EC 3.5.99, 5.3.1.-), encoded by EcDH1_0564.

penicillin breakdown
- Penicillin G [extracellular] ⇌ Penicillin G [periplasm]. Penicillin transport via outer membrane porin, encoded by EcDH1_3366 or EcDH1_2714 or EcDH1_2269 or EcDH1_1443.
- 6 Aminopenicillanic acid [extracellular] ⇌ 6 Aminopenicillanic acid [periplasm]. 6 aminopenicillanic acid transport via outer membrane porin, encoded by EcDH1_3366 or EcDH1_2714 or EcDH1_2269 or EcDH1_1443.

Lipopolysaccharide Biosynthesis Recycling
- 1' Phosphoethanolamin lipidIVa + periplasmic lipid A binding protein → 1' Phosphoethanolamin lipidIVa in the periplasm. Phosphoethanolamine lipid IVa transport via vector periplasm to extracellular, encoded by (EcDH1_0506 and EcDH1_3736 and EcDH1_3735) or (EcDH1_0506 and EcDH1_3736 and EcDH1_3735 and EcDH1_0508).
- 1' Phosphoethanolamin lipidIVa [periplasm] → 1' Phosphoethanolamin lipidIVa [extracellular] + periplasmic lipid A binding protein [periplasm]. Phosphoethanolamine lipid IVa transport via vector periplasm to extracellular, encoded by EcDH1_3545 and EcDH1_2985.